Drug metabolism - cytochrome P450 in Gardnerella vaginalis
Subsystem of 2702.93 (emmamglass/Gardnerella_Pangenome), a genome-scale metabolic model of Gardnerella vaginalis. It holds 4 reactions and 4 genes.
The model file names no subsystems; reactions are grouped by the subsystem or pathway that their identifiers have in BiGG, VMH, KEGG or MetaCyc, so a group may be only a fragment of its pathway.
The model names genes by KEGG entries, such as gvg:HMPREF0421_20841. These are probably homologs, not this organism's own genes.

reaction | equation | compartment | EC | gene rule | PMID
2-phenyl-1,3-propanediol monocarbamate:NAD+ oxidoreductase | 2-Phenyl-1,3-propanediol monocarbamate + NAD <=> 3-Carbamoyl-2-phenylpropionaldehyde + NADH + H+ | cytosol | 1.1.1.1 | gvg:HMPREF0421_20841 or std:SPPN_10495 or mdx:BTO20_12475 | -
4-hydroxy-5-phenyltetrahydro-1,3-oxazin-2-one:NAD+ oxidoreductase | 4-Hydroxy-5-phenyltetrahydro-1,3-oxazin-2-one + NAD => 5-Phenyl-1,3-oxazinane-2,4-dione + NADH + H+ | cytosol | 1.1.1.1 | gvg:HMPREF0421_20841 or std:SPPN_10495 or mdx:BTO20_12475 | -
alcophosphamide:NAD+ oxidoreductase | Aldophosphamide + NADH + H+ <=> Alcophosphamide + NAD | cytosol | 1.1.1.1 | gvg:HMPREF0421_20841 or std:SPPN_10495 or mdx:BTO20_12475 | -
4-Glutathionyl Cyclophosphamide Hydrolase | GSH + Aldophosphamide <=> 4-Glutathionyl cyclophosphamide + H2O | cytosol | 2.5.1.18 | abs:AZOBR_p1130155 | -

Genes: gvg:HMPREF0421_20841, std:SPPN_10495, mdx:BTO20_12475, abs:AZOBR_p1130155